Reactions with no subsystem in an organism or community that the file does not name (part 3 of 4)
Subsystem of model_updatedBiggDatabase (BioSystemsUM/bit-analysis), a genome-scale metabolic model of an organism or community that the file does not name. It holds 545 reactions and 314 genes.

268. 3hcpalm9eACP c→h2o c+t3c9palmeACP c (3HAD161__cytop), EC 4.2.1.61
   3hcpalm9eACP c (R)-3-hydroxy-cis-palm-9-eoyl-[acyl-carrier protein] → h2o c H2O H2O + t3c9palmeACP c Trans-3-cis-9-palmitoleoyl-[acyl-carrier protein]  (cytosol)
   Genes: WP_002885470

269. cys L c+h c+nadph c→ala L c+h2s c+nadp c (CYSLY3__cytop)
   h c H+ + nadph c Nicotinamide adenine dinucleotide phosphate - reduced + cys L c L-Cysteine → nadp c Nicotinamide adenine dinucleotide phosphate + ala L c L-Alanine + h2s c Hydrogen sulfide  (cytosol)
   Genes: WP_011680670 or WP_002949814

270. ala L c+atp c+trnaala c→alatrna c+amp c+ppi c (ALATRS__cytop), EC 6.1.1.7
   trnaala c TRNA(Ala) + ala L c L-Alanine + atp c ATP C10H12N5O13P3 → amp c AMP C10H12N5O7P + alatrna c L-Alanyl-tRNA(Ala) + ppi c Diphosphate  (cytosol)
   Genes: WP_002949898

271. ala L c⇌ala D c (ALAR__cytop), EC 5.1.1.1
   ala L c L-Alanine ⇌ ala D c D-Alanine  (cytosol)
   Genes: WP_014621948

272. 2.0ala D c+atp c⇌adp c+alaala c+h c+pi c (ALAALAr__cytop), EC 6.3.2.4
   2 ala D c D-Alanine + atp c ATP C10H12N5O13P3 ⇌ pi c Phosphate + adp c ADP C10H12N5O10P2 + h c H+ + alaala c D-Alanyl-D-alanine  (cytosol)
   Genes: WP_014621882

273. alaala c+atp c+ugmd c→adp c+h c+pi c+ugmda c (UGMDDS__cytop), EC 6.3.2.10
   alaala c D-Alanyl-D-alanine + ugmd c UDP-N-acetylmuramoyl-L-alanyl-D-gamma-glutamyl-meso-2,6-diaminopimelate + atp c ATP C10H12N5O13P3 → pi c Phosphate + adp c ADP C10H12N5O10P2 + h c H+ + ugmda c UDP-N-acetylmuramoyl-L-alanyl-D-glutamyl-meso-2,6-diaminopimeloyl-D-alanyl-D-alanine  (cytosol)
   Genes: WP_014608619

274. h c+ddeacp c+malacp c→co2 c+3oxtdacp c+acp c (MCMAT6__cytop)
   h c H+ + ddeacp c Dodecanoyl acyl carrier protein + malacp_c_Malonyl acyl carrier protein → co2 c CO2 CO2 + 3oxtdacp c 3 Oxotetradecanoyl acyl carrier protein + acp c Acyl carrier Protein  (cytosol)
   Genes: WP_011680782

275. h c+nadph c+3oxtdacp c→nadp c+3htdacp c (HTDR6__cytop)
   h c H+ + nadph c Nicotinamide adenine dinucleotide phosphate - reduced + 3oxtdacp c 3 Oxotetradecanoyl acyl carrier protein → nadp c Nicotinamide adenine dinucleotide phosphate + 3htdacp c 3R 3 Hydroxytetradecanoyl acyl carrier protein  (cytosol)
   Genes: WP_002949780

276. 3htdacp c→h2o c+2ttdeacp c (HTDHL6__cytop)
   3htdacp c 3R 3 Hydroxytetradecanoyl acyl carrier protein → 2ttdeacp c Trans Tetradec 2 enoyl acyl carrier protein + h2o c H2O H2O  (cytosol)
   Genes: WP_002885470

277. h c+2.0pyr c→alac S c+co2 c (ACLS__cytop), EC 2.2.1.6
   h c H+ + 2 pyr c Pyruvate → co2 c CO2 CO2 + alac S c (S)-2-Acetolactate  (cytosol)
   Genes: (WP_014622011 and WP_002950643 and WP_011226635) or WP_014622011 or WP_002949243 or WP_002950643 or WP_011226635

278. h c+orot5p c→co2 c+ump c (OMPDC__cytop), EC 4.1.1.23
   h c H+ + orot5p c Orotidine 5'-phosphate → co2 c CO2 CO2 + ump c UMP C9H11N2O9P  (cytosol)
   Genes: WP_014621553

279. h c+h2o c+5mcsn c→nh4 c+thym c (MCSNAH__cytop), EC 3.5.4.1
   h c H+ + 5mcsn c 5-Methylcytosine + h2o c H2O H2O → thym c Thymine C5H6N2O2 + nh4 c Ammonium  (cytosol)
   Genes: WP_014608735

280. 4mop c+h c+nadh c⇌nad c+2hxic L c (2HXICDH__cytop)
   h c H+ + nadh c Nicotinamide adenine dinucleotide - reduced + 4mop c 4-Methyl-2-oxopentanoate ⇌ nad c Nicotinamide adenine dinucleotide + 2hxic L c L 2 hydroxyisocaproate  (cytosol)
   Genes: WP_014621038

281. nad c+pphn c→34hpp c+co2 c+nadh c (PPND__cytop), EC 1.3.1.12
   pphn c Prephenate + nad c Nicotinamide adenine dinucleotide → nadh c Nicotinamide adenine dinucleotide - reduced + co2 c CO2 CO2 + 34hpp c 3-(4-Hydroxyphenyl)pyruvate  (cytosol)
   Genes: WP_014621368

282. nad c+hmpscoa c⇌h c+nadh c+sbzcoa c (HMPSCD__cytop)
   hmpscoa c (Hydroxymethylphenyl)succinyl-CoA + nad c Nicotinamide adenine dinucleotide ⇌ sbzcoa c O-Succinylbenzoyl-CoA + h c H+ + nadh c Nicotinamide adenine dinucleotide - reduced  (cytosol)
   Genes: WP_002949780

283. h c+malACP c+malcoame c→co2 c+coa c+ogmeACP c (OGMEACPS__cytop)
   h c H+ + malACP c Malonyl-[acyl-carrier protein] + malcoame c Malonyl-CoA methyl ester → co2 c CO2 CO2 + ogmeACP c 3-Oxo-glutaryl-[acyl-carrier protein] methyl ester + coa c Coenzyme A  (cytosol)
   Genes: WP_002949773

284. h c+h2o c+al26da c→26dap LL c+ac c (ADPDS__cytop)
   h c H+ + al26da c N6 Acetyl LL 2 6 diaminoheptanedioate + h2o c H2O H2O → ac c Acetate + 26dap LL c LL-2,6-Diaminoheptanedioate  (cytosol)
   Genes: WP_014621327 or WP_011681671

285. h c+nadph c+3oxhdacp c→nadp c+3hpaacp c (HHDR7__cytop)
   h c H+ + nadph c Nicotinamide adenine dinucleotide phosphate - reduced + 3oxhdacp c 3 Oxohexadecanoyl acp → nadp c Nicotinamide adenine dinucleotide phosphate + 3hpaacp c 3R 3 Hydroxypalmitoyl acyl carrier protein  (cytosol)
   Genes: WP_002949780

286. 3hpaacp c→h2o c+2thdeacp c (HHDHL7__cytop)
   3hpaacp c 3R 3 Hydroxypalmitoyl acyl carrier protein → 2thdeacp c Trans Hexadec 2 enoyl acyl carrier protein + h2o c H2O H2O  (cytosol)
   Genes: WP_002885470

287. h c+malACP c+palmACP c→3ooctdACP c+ACP c+co2 c (3OAS180__cytop), EC 2.3.1.41
   h c H+ + malACP c Malonyl-[acyl-carrier protein] + palmACP c Palmitoyl-ACP (n-C16:0ACP) → 3ooctdACP c 3-Oxooctadecanoyl-[acyl-carrier protein] + co2 c CO2 CO2 + ACP c Acyl carrier protein  (cytosol)
   Genes: WP_002949773 or WP_011680782

288. h c+pi c+tdeACP c→ACP c+ttdceap c (ACPPAT141__cytop)
   pi c Phosphate + h c H+ + tdeACP c Cis-tetradec-7-enoyl-[acyl-carrier protein] (n-C14:1) → ACP c Acyl carrier protein + ttdceap c Tetradecanoyl-phosphate (n-C14:1)  (cytosol)
   Genes: WP_011680588

289. glyc3p c+ttdceap c→1tdec7eg3p c+h c+pi c (APG3PAT141__cytop)
   glyc3p c Glycerol 3-phosphate + ttdceap c Tetradecanoyl-phosphate (n-C14:1) → pi c Phosphate + h c H+ + 1tdec7eg3p c 1-tetradec-7-enoyl-sn-glycerol 3-phosphate  (cytosol)
   Genes: WP_002950167

290. atp c+btn c+h c→ppi c+btamp c (BACCL__cytop), EC 6.3.4.9, 6.3.4.11, 6.3.4.10, 6.3.4.15, 6.2.1.11
   h c H+ + btn c Biotin + atp c ATP C10H12N5O13P3 → btamp c Biotinyl 5 AMP C20H27N7O9PS + ppi c Diphosphate  (cytosol)
   Genes: WP_011681223

291. accoa c+h c+malACP c→actACP c+co2 c+coa c (KAS15__cytop), EC 2.3.1.180
   accoa c Acetyl-CoA + h c H+ + malACP c Malonyl-[acyl-carrier protein] → actACP c Acetoacetyl-ACP + co2 c CO2 CO2 + coa c Coenzyme A  (cytosol)
   Genes: WP_002949773 or WP_011680782

292. glu L c+4met2obut c⇌akg c+h c+met L c (ARAT__cytop), EC 2.6.1.57, 2.6.1.5
   4met2obut c 4-Methylthio-2-oxobutanoate + glu L c L-Glutamate ⇌ akg c 2-Oxoglutarate + h c H+ + met L c L-Methionine  (cytosol)
   Genes: WP_011680586 or WP_014621227 or WP_014621460 or WP_011226456 or WP_011680761

293. akg c+phe L c⇌glu L c+phpyr c (PHETA1_copy1__cytop), EC 2.6.1.57, 2.6.1.5, 2.6.1.1, 2.6.1.9
   akg c 2-Oxoglutarate + phe L c L-Phenylalanine ⇌ phpyr c Phenylpyruvate + glu L c L-Glutamate  (cytosol)
   Genes: WP_011680586 or WP_014621227 or WP_014621460 or WP_011226456 or WP_011680761

294. akg c+4hglu c⇌glu L c+4h2oxg c (ASPTA2__cytop)
   akg c 2-Oxoglutarate + 4hglu c 4-Hydroxy-L-glutamate ⇌ glu L c L-Glutamate + 4h2oxg c D 4 Hydroxy 2 oxoglutarate  (cytosol)
   Genes: WP_011680586 or WP_014621227 or WP_014621460 or WP_011226456 or WP_011680761

295. glu L c+imacp c→akg c+hisp c (HSTPT__cytop), EC 2.6.1.9
   glu L c L-Glutamate + imacp c 3-(Imidazol-4-yl)-2-oxopropyl phosphate → akg c 2-Oxoglutarate + hisp c L-Histidinol phosphate  (cytosol)
   Genes: WP_011681272

296. akg c+ile L c⇌3mop c+glu L c (ILETA__cytop), EC 2.6.1.42
   akg c 2-Oxoglutarate + ile L c L-Isoleucine ⇌ glu L c L-Glutamate + 3mop c (S)-3-Methyl-2-oxopentanoate  (cytosol)
   Genes: WP_014621339

297. 3mop c+phe L c⇌ile L c+phpyr c (araphe2__cytop)
   3mop c (S)-3-Methyl-2-oxopentanoate + phe L c L-Phenylalanine ⇌ phpyr c Phenylpyruvate + ile L c L-Isoleucine  (cytosol)
   Genes: WP_011680586 or WP_014621227 or WP_014621460 or WP_011226456 or WP_011680761

298. phe L c+indpyr c⇌phpyr c+trp L c (araphe3__cytop)
   indpyr c Indolepyruvate C11H8NO3 + phe L c L-Phenylalanine ⇌ phpyr c Phenylpyruvate + trp L c L-Tryptophan  (cytosol)
   Genes: WP_011680586 or WP_014621227 or WP_014621460 or WP_011226456 or WP_011680761

299. 4mop c+trp L c⇌leu L c+indpyr c (aratry1__cytop)
   trp L c L-Tryptophan + 4mop c 4-Methyl-2-oxopentanoate ⇌ indpyr c Indolepyruvate C11H8NO3 + leu L c L-Leucine  (cytosol)
   Genes: WP_011680586 or WP_014621227 or WP_014621460 or WP_011226456 or WP_011680761

300. atp c+leu L c+trnaleu c→amp c+leutrna c+ppi c (LEUTRS__cytop), EC 6.1.1.4
   leu L c L-Leucine + trnaleu c TRNA(Leu) + atp c ATP C10H12N5O13P3 → amp c AMP C10H12N5O7P + leutrna c L-Leucyl-tRNA(Leu) + ppi c Diphosphate  (cytosol)
   Genes: WP_014621119

301. atp c+trnatrp c+trp L c→amp c+ppi c+trptrna c (TRPTRS__cytop), EC 6.1.1.2
   trp L c L-Tryptophan + atp c ATP C10H12N5O13P3 + trnatrp c TRNA(Trp) → amp c AMP C10H12N5O7P + ppi c Diphosphate + trptrna c L-Tryptophanyl-tRNA(Trp)  (cytosol)
   Genes: WP_014622070

302. 3mop c+h c+nadh c⇌nad c+2h3mp c (2H3MPDH__cytop)
   h c H+ + nadh c Nicotinamide adenine dinucleotide - reduced + 3mop c (S)-3-Methyl-2-oxopentanoate ⇌ nad c Nicotinamide adenine dinucleotide + 2h3mp c 2 hydroxy 3 methyl pentanoate  (cytosol)
   Genes: WP_014621038

303. atp c+nad c→adp c+h c+nadp c (NADK__cytop), EC 2.7.1.23
   nad c Nicotinamide adenine dinucleotide + atp c ATP C10H12N5O13P3 → adp c ADP C10H12N5O10P2 + h c H+ + nadp c Nicotinamide adenine dinucleotide phosphate  (cytosol)
   Genes: WP_041829076

304. h c+nadph c+aaacp c→nadp c+3hbacp c (HBUR1__cytop)
   h c H+ + nadph c Nicotinamide adenine dinucleotide phosphate - reduced + aaacp c Acetoacetyl acyl carrier protein → nadp c Nicotinamide adenine dinucleotide phosphate + 3hbacp c 3R 3 Hydroxybutanoyl acyl carrier protein  (cytosol)
   Genes: WP_002949780

305. 3hbacp c→h2o c+2beacp c (HBUHL1__cytop)
   3hbacp c 3R 3 Hydroxybutanoyl acyl carrier protein → 2beacp c But 2 enoyl acyl carrier protein + h2o c H2O H2O  (cytosol)
   Genes: WP_002885470

306. h c+decacp c+malacp c→co2 c+3oxddacp c+acp c (MCMAT5__cytop)
   h c H+ + malacp_c_Malonyl acyl carrier protein + decacp c Decanoyl acyl carrier protein → co2 c CO2 CO2 + 3oxddacp c 3 Oxododecanoyl acyl carrier protein + acp c Acyl carrier Protein  (cytosol)
   Genes: WP_011680782

307. adp c+h c+pep c→atp c+pyr c (PYK__cytop), EC 2.7.1.40
   adp c ADP C10H12N5O10P2 + h c H+ + pep c Phosphoenolpyruvate → pyr c Pyruvate + atp c ATP C10H12N5O13P3  (cytosol)
   Genes: WP_014621699

308. accoa c+h2o c+pyr c→coa c+h c+citm c (CITMS__cytop)
   accoa c Acetyl-CoA + pyr c Pyruvate + h2o c H2O H2O → h c H+ + citm c Citramalate + coa c Coenzyme A  (cytosol)
   Genes: WP_014621700

309. h c+malacp c+tdeacp c→co2 c+3oxhdacp c+acp c (MCMAT7__cytop)
   h c H+ + malacp_c_Malonyl acyl carrier protein + tdeacp c Tetradecanoyl acyl carrier protein → 3oxhdacp c 3 Oxohexadecanoyl acp + co2 c CO2 CO2 + acp c Acyl carrier Protein  (cytosol)
   Genes: WP_011680782

310. 23dhdp c+h c+nadph c→nadp c+thdp c (DHDPRy__cytop), EC 1.3.1.26
   23dhdp c 2,3-Dihydrodipicolinate + h c H+ + nadph c Nicotinamide adenine dinucleotide phosphate - reduced → thdp c 2,3,4,5-Tetrahydrodipicolinate + nadp c Nicotinamide adenine dinucleotide phosphate  (cytosol)
   Genes: WP_004197279

311. h2o c+succoa c+thdp c→coa c+sl2a6o c (THDPS__cytop), EC 2.3.1.117
   thdp c 2,3,4,5-Tetrahydrodipicolinate + succoa c Succinyl-CoA + h2o c H2O H2O → sl2a6o c N-Succinyl-2-L-amino-6-oxoheptanedioate + coa c Coenzyme A  (cytosol)
   Genes: WP_002951996

312. h c+udpglcur c→co2 c+udpxyl c (UDPGLDC__cytop), EC 4.1.1.35
   h c H+ + udpglcur c UDP-D-glucuronate → co2 c CO2 CO2 + udpxyl c UDP-D-xylose  (cytosol)
   Genes: WP_011681394 or WP_002947383

313. air c+co2 c⇌5aizc c+h c (AIRCr__cytop), EC 4.1.1.21
   co2 c CO2 CO2 + air c 5-amino-1-(5-phospho-D-ribosyl)imidazole ⇌ h c H+ + 5aizc c 5-amino-1-(5-phospho-D-ribosyl)imidazole-4-carboxylate  (cytosol)
   Genes: WP_011225271 and WP_002948169

314. 5aizc c+asp L c+atp c→25aics c+adp c+h c+pi c (PRASCSi__cytop), EC 6.3.2.6
   5aizc c 5-amino-1-(5-phospho-D-ribosyl)imidazole-4-carboxylate + asp L c L-Aspartate + atp c ATP C10H12N5O13P3 → pi c Phosphate + adp c ADP C10H12N5O10P2 + h c H+ + 25aics c (S)-2-[5-Amino-1-(5-phospho-D-ribosyl)imidazole-4-carboxamido]succinate  (cytosol)
   Genes: WP_011680589

315. h c+nadph c+ribflv c→nadp c+ribflvRD c (FLVR_1__cytop), EC 1.5.1.30, 1.5.1.41
   h c H+ + nadph c Nicotinamide adenine dinucleotide phosphate - reduced + ribflv c Riboflavin C17H20N4O6 → nadp c Nicotinamide adenine dinucleotide phosphate + ribflvRD c Reduced riboflavin C17H22N4O6  (cytosol)
   Genes: WP_011681198

316. e4p c+h2o c+nad c⇌4per c+2.0h c+nadh c (E4PD__cytop), EC 1.2.1.72
   nad c Nicotinamide adenine dinucleotide + h2o c H2O H2O + e4p c D-Erythrose 4-phosphate ⇌ 2 h c H+ + nadh c Nicotinamide adenine dinucleotide - reduced + 4per c 4-Phospho-D-erythronate  (cytosol)
   Genes: WP_014621967

317. h c+o2 c+pi c+pyr c→actp c+co2 c+h2o2 c (PYROX_1__cytop)
   pi c Phosphate + h c H+ + pyr c Pyruvate + o2 c O2 O2 → h2o2 c Hydrogen peroxide + co2 c CO2 CO2 + actp c Acetyl phosphate  (cytosol)
   Genes: WP_014622011 or WP_002950643

318. h c+ocdcaACP c+pi c→ACP c+ocdcap c (ACPPAT180__cytop)
   pi c Phosphate + h c H+ + ocdcaACP c Octadecanoyl-ACP (n-C18:0ACP) → ocdcap c Octadecanoyl-phosphate (n-C18:0) + ACP c Acyl carrier protein  (cytosol)
   Genes: WP_011680588

319. glyc3p c+ocdcap c→1odecg3p c+h c+pi c (APG3PAT180__cytop)
   ocdcap c Octadecanoyl-phosphate (n-C18:0) + glyc3p c Glycerol 3-phosphate → pi c Phosphate + 1odecg3p c 1-octadecanoyl-sn-glycerol 3-phosphate + h c H+  (cytosol)
   Genes: WP_002950167

320. ddcaACP c+h c+malACP c→3omrsACP c+ACP c+co2 c (3OAS140__cytop), EC 2.3.1.86
   h c H+ + malACP c Malonyl-[acyl-carrier protein] + ddcaACP c Dodecanoyl-ACP (n-C12:0ACP) → co2 c CO2 CO2 + ACP c Acyl carrier protein + 3omrsACP c 3-Oxotetradecanoyl-[acyl-carrier protein]  (cytosol)
   Genes: WP_002949773 or WP_011680782

321. h c+octeACP c+pi c→ACP c+ocdceap c (ACPPAT181__cytop)
   pi c Phosphate + h c H+ + octeACP c Cis-octadec-11-enoyl-[acyl-carrier protein] (n-C18:1) → ACP c Acyl carrier protein + ocdceap c Octadecanoyl-phosphate (n-C18:1)  (cytosol)
   Genes: WP_011680588

322. glyc3p c+ocdceap c→1odec11eg3p c+h c+pi c (APG3PAT181__cytop)
   glyc3p c Glycerol 3-phosphate + ocdceap c Octadecanoyl-phosphate (n-C18:1) → pi c Phosphate + h c H+ + 1odec11eg3p c 1-octadec-11-enoyl-sn-glycerol 3-phosphate  (cytosol)
   Genes: WP_002950167

323. co2 c+h2o c⇌h c+hco3 c (HCO3E__cytop), EC 4.2.1.1
   co2 c CO2 CO2 + h2o c H2O H2O ⇌ h c H+ + hco3 c Bicarbonate  (cytosol)
   Genes: WP_002947059

324. etoh c+nad c⇌acald c+h c+nadh c (ALCD2x__cytop), EC 1.1.1.71, 1.1.1.1
   etoh c Ethanol + nad c Nicotinamide adenine dinucleotide ⇌ acald c Acetaldehyde + h c H+ + nadh c Nicotinamide adenine dinucleotide - reduced  (cytosol)
   Genes: WP_011681096

325. 26dap M c+h c→co2 c+lys L c (DAPDC__cytop), EC 4.1.1.20
   h c H+ + 26dap M c Meso-2,6-Diaminoheptanedioate → co2 c CO2 CO2 + lys L c L-Lysine  (cytosol)
   Genes: WP_014621132

326. atp c+lys L c+trnalys c→amp c+lystrna c+ppi c (LYSTRS__cytop), EC 6.1.1.6
   trnalys c TRNA(Lys) + lys L c L-Lysine + atp c ATP C10H12N5O13P3 → amp c AMP C10H12N5O7P + ppi c Diphosphate + lystrna c L-Lysine-tRNA (Lys)  (cytosol)
   Genes: WP_011680974

327. atp c+lys L c+uamag c→adp c+2.0h c+pi c+uAgl c (UAAGLS1_1__cytop)
   lys L c L-Lysine + atp c ATP C10H12N5O13P3 + uamag c UDP-N-acetylmuramoyl-L-alanyl-D-glutamate → pi c Phosphate + adp c ADP C10H12N5O10P2 + 2 h c H+ + uAgl c UDP-N-acetylmuramoyl-L-alanyl-D-glutamyl-L-lysine  (cytosol)
   Genes: WP_014621170 or WP_023909743

328. 2.0h c+2.0h2o c+Ncbmpts c→hco3 c+nh4 c+ptrc c (CBPAH__cytop)
   2 h c H+ + Ncbmpts c N-Carbamoylputrescine + 2 h2o c H2O H2O → ptrc c Putrescine + nh4 c Ammonium + hco3 c Bicarbonate  (cytosol)
   Genes: WP_011680824

329. 2.0atp c+gln L c+h2o c+hco3 c→2.0adp c+cbp c+glu L c+2.0h c+pi c (CBPS__cytop), EC 6.3.5.5
   2 atp c ATP C10H12N5O13P3 + h2o c H2O H2O + hco3 c Bicarbonate + gln L c L-Glutamine → pi c Phosphate + 2 adp c ADP C10H12N5O10P2 + 2 h c H+ + glu L c L-Glutamate + cbp c Carbamoyl phosphate  (cytosol)
   Genes: WP_011680859 and WP_011225627

330. asp L c+cbp c→cbasp c+h c+pi c (ASPCT__cytop), EC 2.1.3.2
   asp L c L-Aspartate + cbp c Carbamoyl phosphate → pi c Phosphate + h c H+ + cbasp c N-Carbamoyl-L-aspartate  (cytosol)
   Genes: WP_002947266

331. h c+pphn c→co2 c+h2o c+phpyr c (PPNDH__cytop), EC 4.2.1.91, 4.2.1.51
   h c H+ + pphn c Prephenate → phpyr c Phenylpyruvate + co2 c CO2 CO2 + h2o c H2O H2O  (cytosol)
   Genes: WP_014621372

332. h c+hexACP c+malACP c→3ooctACP c+ACP c+co2 c (3OAS80__cytop), EC 2.3.1.86
   h c H+ + malACP c Malonyl-[acyl-carrier protein] + hexACP c Hexanoyl-ACP (n-C6:0ACP) → co2 c CO2 CO2 + ACP c Acyl carrier protein + 3ooctACP c 3-Oxooctanoyl-[acyl-carrier protein]  (cytosol)
   Genes: WP_002949773 or WP_011680782

333. cpppg3 c+2.0h c+o2 c→2.0co2 c+2.0h2o c+pppg9 c (CPPPGO__cytop), EC 1.3.3.3
   2 h c H+ + cpppg3 c Coproporphyrinogen III + o2 c O2 O2 → 2 co2 c CO2 CO2 + 2 h2o c H2O H2O + pppg9 c Protoporphyrinogen IX  (cytosol)
   Genes: WP_014608434

334. 2.0h c+2.0nadh c+o2 c⇌2.0h2o c+2.0nad c (NOX2__cytop)
   2 h c H+ + 2 nadh c Nicotinamide adenine dinucleotide - reduced + o2 c O2 O2 → 2 nad c Nicotinamide adenine dinucleotide + 2 h2o c H2O H2O  (cytosol)
   Genes: WP_011681305 Closed in the default model.

335. h2o c+histd c+2.0nad c→3.0h c+his L c+2.0nadh c (HISTD__cytop), EC 1.1.1.23
   histd c L-Histidinol + 2 nad c Nicotinamide adenine dinucleotide + h2o c H2O H2O → 3 h c H+ + 2 nadh c Nicotinamide adenine dinucleotide - reduced + his L c L-Histidine  (cytosol)
   Genes: WP_014621712

336. h c+mercppyr c+nadh c⇌nad c+mercplac c (MCLORi__cytop), EC 1.1.1.27
   h c H+ + nadh c Nicotinamide adenine dinucleotide - reduced + mercppyr c Mercaptopyruvate ⇌ mercplac c 3-Mercaptolactate + nad c Nicotinamide adenine dinucleotide  (cytosol)
   Genes: WP_014621369 or WP_014621732

337. 3pg c+nad c→3php c+h c+nadh c (PGCD__cytop), EC 1.1.1.95
   nad c Nicotinamide adenine dinucleotide + 3pg c 3-Phospho-D-glycerate → h c H+ + nadh c Nicotinamide adenine dinucleotide - reduced + 3php c 3-Phosphohydroxypyruvate  (cytosol)
   Genes: WP_014621846

338. ddcaACP c+h c+pi c→ACP c+ddcap c (ACPPAT120__cytop)
   pi c Phosphate + h c H+ + ddcaACP c Dodecanoyl-ACP (n-C12:0ACP) → ACP c Acyl carrier protein + ddcap c Dodecanoly-phosphate (n-C12:0)  (cytosol)
   Genes: WP_011680588

339. ddcap c+glyc3p c→1ddecg3p c+h c+pi c (APG3PAT120__cytop)
   glyc3p c Glycerol 3-phosphate + ddcap c Dodecanoly-phosphate (n-C12:0) → pi c Phosphate + 1ddecg3p c 1-dodecanoyl-sn-glycerol 3-phosphate + h c H+  (cytosol)
   Genes: WP_002950167

340. pi c+xtsn c⇌r1p c+xan c (PUNP7__cytop), EC 2.4.2.1
   pi c Phosphate + xtsn c Xanthosine ⇌ r1p c Alpha-D-Ribose 1-phosphate + xan c Xanthine  (cytosol)
   Genes: WP_014621642

341. prpp c+xan c→ppi c+xmp c (XPPT__cytop), EC 2.4.2.8, 2.4.2.22
   prpp c 5-Phospho-alpha-D-ribose 1-diphosphate + xan c Xanthine → ppi c Diphosphate + xmp c Xanthosine 5'-phosphate  (cytosol)
   Genes: WP_002948598

342. atp c+gln L c+h2o c+xmp c→amp c+glu L c+gmp c+2.0h c+ppi c (GMPS2__cytop), EC 6.3.5.2
   atp c ATP C10H12N5O13P3 + h2o c H2O H2O + xmp c Xanthosine 5'-phosphate + gln L c L-Glutamine → amp c AMP C10H12N5O7P + 2 h c H+ + gmp c GMP C10H12N5O8P + glu L c L-Glutamate + ppi c Diphosphate  (cytosol)
   Genes: WP_014621519

343. atp c+dhpt c+glu L c→adp c+dhf c+h c+pi c (DHFS__cytop), EC 6.3.2.17, 6.3.2.12
   dhpt c Dihydropteroate + glu L c L-Glutamate + atp c ATP C10H12N5O13P3 → pi c Phosphate + adp c ADP C10H12N5O10P2 + h c H+ + dhf c 7,8-Dihydrofolate  (cytosol)
   Genes: WP_014621855 or WP_014608016

344. pep c+skm5p c⇌3psme c+pi c (PSCVT__cytop), EC 2.5.1.19
   skm5p c Shikimate 5-phosphate + pep c Phosphoenolpyruvate ⇌ pi c Phosphate + 3psme c 5-O-(1-Carboxyvinyl)-3-phosphoshikimate  (cytosol)
   Genes: WP_014621370

345. 3psme c→chor c+pi c (CHORS__cytop), EC 4.2.3.5
   3psme c 5-O-(1-Carboxyvinyl)-3-phosphoshikimate → pi c Phosphate + chor c Chorismate  (cytosol)
   Genes: WP_011225712

346. chor c→pphn c (CHORM__cytop), EC 5.4.99.5
   chor c Chorismate → pphn c Prephenate  (cytosol)
   Genes: WP_011226101

347. chor c+gln L c→anth c+glu L c+h c+pyr c (ANS__cytop), EC 4.1.3.27
   chor c Chorismate + gln L c L-Glutamine → anth c Anthranilate + h c H+ + glu L c L-Glutamate + pyr c Pyruvate  (cytosol)
   Genes: WP_014621886 and WP_014621887

348. anth c+prpp c→ppi c+pran c (ANPRT__cytop), EC 2.4.2.18
   anth c Anthranilate + prpp c 5-Phospho-alpha-D-ribose 1-diphosphate → pran c N-(5-Phospho-D-ribosyl)anthranilate + ppi c Diphosphate  (cytosol)
   Genes: WP_014621885

349. pran c→2cpr5p c (PRAIi__cytop), EC 5.3.1.24
   pran c N-(5-Phospho-D-ribosyl)anthranilate → 2cpr5p c 1-(2-Carboxyphenylamino)-1-deoxy-D-ribulose 5-phosphate  (cytosol)
   Genes: WP_014608625

350. glu L c+ohpb c⇌akg c+phthr c (OHPBAT__cytop), EC 2.6.1.52
   glu L c L-Glutamate + ohpb c 2-Oxo-3-hydroxy-4-phosphobutanoate ⇌ akg c 2-Oxoglutarate + phthr c O-Phospho-4-hydroxy-L-threonine  (cytosol)
   Genes: WP_011227455

351. aspsa c+pyr c→23dhdp c+h c+2.0h2o c (DHDPS__cytop)
   aspsa c L-Aspartate 4-semialdehyde + pyr c Pyruvate → 23dhdp c 2,3-Dihydrodipicolinate + h c H+ + 2 h2o c H2O H2O  (cytosol)
   Genes: WP_014608458

352. chor c+gln L c→4adcho c+glu L c (ADCS__cytop), EC 2.6.1.85
   chor c Chorismate + gln L c L-Glutamine → 4adcho c 4-amino-4-deoxychorismate + glu L c L-Glutamate  (cytosol)
   Genes: WP_014608193

353. 4adcho c→4abz c+h c+pyr c (ADCL__cytop), EC 4.1.3.38
   4adcho c 4-amino-4-deoxychorismate → h c H+ + 4abz c 4-Aminobenzoate + pyr c Pyruvate  (cytosol)
   Genes: WP_014608193

354. 4abz c+6hmhptpp c→dhpt c+ppi c (DHPS2__cytop), EC 2.5.1.15
   6hmhptpp c 6-hydroxymethyl-dihydropterin pyrophosphate + 4abz c 4-Aminobenzoate → dhpt c Dihydropteroate + ppi c Diphosphate  (cytosol)
   Genes: WP_002953386

355. pi c+ppcoa c→coa c+ppap c (PTA2__cytop), EC 2.3.1.8, 2.3.1.222
   pi c Phosphate + ppcoa c Propanoyl-CoA → ppap c Propanoyl phosphate + coa c Coenzyme A  (cytosol)
   Genes: WP_024703942

356. adp c+ppap c⇌atp c+ppa c (PPAKr__cytop), EC 2.7.2.15
   adp c ADP C10H12N5O10P2 + ppap c Propanoyl phosphate ⇌ ppa c Propionate (n-C3:0) + atp c ATP C10H12N5O13P3  (cytosol)
   Genes: WP_014622001

357. glycogen c+pi c→g1p c (GLCP__cytop)
   pi c Phosphate + glycogen c Glycogen C6H10O5 → g1p c D-Glucose 1-phosphate  (cytosol)
   Genes: WP_014621576

358. g1p c⇌g6p c (PGMT__cytop), EC 5.4.2.8, 5.4.2.5, 5.4.2.2
   g1p c D-Glucose 1-phosphate ⇌ g6p c D-Glucose 6-phosphate  (cytosol)
   Genes: WP_011226155 or WP_011681046

359. g6p c→g6p B c (G6PI__cytop), EC 5.3.1.9, 5.1.3.15
   g6p c D-Glucose 6-phosphate → g6p B c Beta D glucose 6 phosphate C6H11O9P  (cytosol)
   Genes: WP_014621107

360. atp c+his L c+trnahis c→amp c+histrna c+ppi c (HISTRS__cytop), EC 6.1.1.21
   his L c L-Histidine + trnahis c TRNA(His) + atp c ATP C10H12N5O13P3 → amp c AMP C10H12N5O7P + ppi c Diphosphate + histrna c L-Histidyl-tRNA(His)  (cytosol)
   Genes: WP_011681741

361. alaala c+atp c+uAgl c→adp c+pi c+uAgla c (UGLDDS1__cytop), EC 6.3.2.10
   alaala c D-Alanyl-D-alanine + uAgl c UDP-N-acetylmuramoyl-L-alanyl-D-glutamyl-L-lysine + atp c ATP C10H12N5O13P3 → pi c Phosphate + adp c ADP C10H12N5O10P2 + uAgla c UDP-N-acetylmuramoyl-L-alanyl-D-glutamyl-L-lysyl-D-alanyl-D-alanine  (cytosol)
   Genes: WP_014608619

362. udcpp c+uAgla c→ump c+uaAgla c (PAPPT1__cytop), EC 2.7.8.13
   udcpp c Undecaprenyl phosphate + uAgla c UDP-N-acetylmuramoyl-L-alanyl-D-glutamyl-L-lysyl-D-alanyl-D-alanine → ump c UMP C9H11N2O9P + uaAgla c Undecaprenyl-diphospho-N-acetylmuramoyl-L-alanyl-D-glutamyl-L-lysyl-D-alanyl-D-alanine  (cytosol)
   Genes: WP_011227524

363. uacgam c+uaAgla c→h c+udp c+uaaAgla c (UAGPT1__cytop), EC 2.4.1.227
   uacgam c UDP-N-acetyl-D-glucosamine + uaAgla c Undecaprenyl-diphospho-N-acetylmuramoyl-L-alanyl-D-glutamyl-L-lysyl-D-alanyl-D-alanine → h c H+ + uaaAgla c Undecaprenyl-diphospho-N-acetylmuramoyl-(N-acetylglucosamine)-L-alanyl-D-glutamyl-L-lysyl-D-alanyl-D-alanine + udp c UDP C9H11N2O12P2  (cytosol)
   Genes: WP_002946385

364. uaaAgla c→udcpdp c+PG c (PGGT2__cytop)
   uaaAgla c Undecaprenyl-diphospho-N-acetylmuramoyl-(N-acetylglucosamine)-L-alanyl-D-glutamyl-L-lysyl-D-alanyl-D-alanine → udcpdp c Undecaprenyl diphosphate + PG c Peptidoglycan  (cytosol)
   Genes: WP_014621930 and WP_014607923 and WP_014621124

365. h2o c+udcpdp c→h c+pi c+udcpp c (UDCPDP__cytop)
   udcpdp c Undecaprenyl diphosphate + h2o c H2O H2O → pi c Phosphate + h c H+ + udcpp c Undecaprenyl phosphate  (cytosol)
   Genes: WP_014621086

366. udcpp c+udpLa4fn c→uLa4fn c+udp c (UPLA4FNT__cytop)
   udcpp c Undecaprenyl phosphate + udpLa4fn c Uridine 5''-diphospho-{beta}-4-deoxy-4-formamido-L-arabinose → uLa4fn c Undecaprenyl phosphate-4-amino-4-formyl-L-arabinose + udp c UDP C9H11N2O12P2  (cytosol)
   Genes: WP_014621824

367. trdrd c+udp c→dudp c+h2o c+trdox c (RNDR4__cytop), EC 1.17.4.1
   udp c UDP C9H11N2O12P2 + trdrd c Reduced thioredoxin → dudp c DUDP C9H11N2O11P2 + trdox c Oxidized thioredoxin + h2o c H2O H2O  (cytosol)
   Genes: WP_014621730 and WP_002946459

368. uacgam c+udcpp c→ump c+unaga c (ACGAMT__cytop)
   udcpp c Undecaprenyl phosphate + uacgam c UDP-N-acetyl-D-glucosamine → unaga c Undecaprenyl diphospho N-acetyl-glucosamine + ump c UMP C9H11N2O9P  (cytosol)
   Genes: WP_014621088

369. udcpp c+ugmda c→uagmda c+ump c (PAPPT3__cytop), EC 2.7.8.13
   udcpp c Undecaprenyl phosphate + ugmda c UDP-N-acetylmuramoyl-L-alanyl-D-glutamyl-meso-2,6-diaminopimeloyl-D-alanyl-D-alanine → uagmda c Undecaprenyl-diphospho-N-acetylmuramoyl-L-alanyl-D-glutamyl-meso-2,6-diaminopimeloyl-D-alanyl-D-alanine + ump c UMP C9H11N2O9P  (cytosol)
   Genes: WP_011227524

370. uacgam c+uagmda c→h c+uaagmda c+udp c (UAGPT3__cytop), EC 2.4.1.227
   uacgam c UDP-N-acetyl-D-glucosamine + uagmda c Undecaprenyl-diphospho-N-acetylmuramoyl-L-alanyl-D-glutamyl-meso-2,6-diaminopimeloyl-D-alanyl-D-alanine → uaagmda c Undecaprenyl-diphospho-N-acetylmuramoyl-(N-acetylglucosamine)-L-ala-D-glu-meso-2,6-diaminopimeloyl-D-ala-D-ala + h c H+ + udp c UDP C9H11N2O12P2  (cytosol)
   Genes: WP_002946385

371. h2o c+hisp c→histd c+pi c (HISTP__cytop), EC 3.1.3.15
   hisp c L-Histidinol phosphate + h2o c H2O H2O → pi c Phosphate + histd c L-Histidinol  (cytosol)
   Genes: WP_011681130

372. h2o c+met L c→2obut c+nh4 c+ch4s c (METGL__cytop), EC 4.4.1.11
   met L c L-Methionine + h2o c H2O H2O → 2obut c 2-Oxobutanoate + nh4 c Ammonium + ch4s c Methanethiol CH4S  (cytosol)
   Genes: WP_011681066 or WP_002946733 or WP_014621566

373. atp c+met L c+trnamet c→amp c+mettrna c+ppi c (METTRS__cytop), EC 6.1.1.10
   met L c L-Methionine + atp c ATP C10H12N5O13P3 + trnamet c TRNA(Met) → amp c AMP C10H12N5O7P + ppi c Diphosphate + mettrna c L-Methionyl-tRNA (Met)  (cytosol)
   Genes: WP_011226921

374. 10fthf c+mettrna c→fmettrna c+h c+thf c (FMETTRS__cytop), EC 2.1.2.9
   mettrna c L-Methionyl-tRNA (Met) + 10fthf c 10-Formyltetrahydrofolate → h c H+ + thf c 5,6,7,8-Tetrahydrofolate + fmettrna c N-Formylmethionyl-tRNA  (cytosol)
   Genes: WP_014608534

375. ser L c+thf c⇌gly c+h2o c+mlthf c (GHMT2r__cytop), EC 2.1.2.1
   thf c 5,6,7,8-Tetrahydrofolate + ser L c L-Serine ⇌ gly c Glycine + mlthf c 5,10-Methylenetetrahydrofolate + h2o c H2O H2O  (cytosol)
   Genes: WP_014621428 or WP_014621426

376. atp c+gly c+trnagly c→amp c+glytrna c+ppi c (GLYTRS__cytop), EC 6.1.1.14
   gly c Glycine + trnagly c TRNA(Gly) + atp c ATP C10H12N5O13P3 → amp c AMP C10H12N5O7P + ppi c Diphosphate + glytrna c Glycyl-tRNA(Gly)  (cytosol)
   Genes: WP_011680845 and WP_002949990

377. atp c+for c+thf c→10fthf c+adp c+pi c (FTHFLi__cytop), EC 6.3.4.3
   for c Formate + thf c 5,6,7,8-Tetrahydrofolate + atp c ATP C10H12N5O13P3 → pi c Phosphate + adp c ADP C10H12N5O10P2 + 10fthf c 10-Formyltetrahydrofolate  (cytosol)
   Genes: WP_014621438

378. sbzcoa c→coa c+dhna c (NPHS__cytop), EC 4.1.3.36
   sbzcoa c O-Succinylbenzoyl-CoA → dhna c 1,4-Dihydroxy-2-naphthoate + coa c Coenzyme A  (cytosol)
   Genes: WP_002949770

379. r5p c⇌ru5p D c (RPI__cytop), EC 5.3.1.6
   r5p c Alpha-D-Ribose 5-phosphate ⇌ ru5p D c D-Ribulose 5-phosphate  (cytosol)
   Genes: WP_002950867

380. ru5p D c⇌xu5p D c (RPE__cytop), EC 5.1.3.1
   ru5p D c D-Ribulose 5-phosphate ⇌ xu5p D c D-Xylulose 5-phosphate  (cytosol)
   Genes: WP_002946609

381. atp c+for c+gar c→adp c+fgam c+h c+pi c (GART__cytop)
   for c Formate + gar c N1-(5-Phospho-D-ribosyl)glycinamide + atp c ATP C10H12N5O13P3 → pi c Phosphate + adp c ADP C10H12N5O10P2 + h c H+ + fgam c N2-Formyl-N1-(5-phospho-D-ribosyl)glycinamide  (cytosol)
   Genes: WP_011225271

382. atp c+cys L c+trnacys c→amp c+cystrna c+ppi c (CYSTRS__cytop), EC 6.1.1.15, 6.1.1.16
   trnacys c TRNA(Cys) + atp c ATP C10H12N5O13P3 + cys L c L-Cysteine → amp c AMP C10H12N5O7P + cystrna c L-Cysteinyl-tRNA(Cys) + ppi c Diphosphate  (cytosol)
   Genes: WP_014621037

383. cys L c+h2o c→h2s c+nh4 c+pyr c (CYSDS__cytop), EC 4.4.1.8, 4.4.1.1, 4.4.1.28
   cys L c L-Cysteine + h2o c H2O H2O → pyr c Pyruvate + h2s c Hydrogen sulfide + nh4 c Ammonium  (cytosol)
   Genes: WP_011681066 or WP_002946733 or WP_014621566

384. cys L c+suchms c→cyst L c+h c+succ c (SHSL1__cytop), EC 2.5.1.48
   suchms c O-Succinyl-L-homoserine + cys L c L-Cysteine → h c H+ + cyst L c L-Cystathionine + succ c Succinate  (cytosol)
   Genes: WP_011681066 or WP_002946733 or WP_014621566

385. cyst L c+h2o c→2obut c+cys L c+nh4 c (CYSTGL__cytop), EC 4.4.1.1
   cyst L c L-Cystathionine + h2o c H2O H2O → 2obut c 2-Oxobutanoate + cys L c L-Cysteine + nh4 c Ammonium  (cytosol)
   Genes: WP_011681066 or WP_002946733 or WP_014621566

386. cdpdhdecg c+glyc3p c→cmp c+h c+pgp160 c (PGSA160__cytop), EC 2.7.8.5
   cdpdhdecg c CDP-1,2-dihexadecanoylglycerol + glyc3p c Glycerol 3-phosphate → h c H+ + cmp c CMP C9H12N3O8P + pgp160 c Phosphatidylglycerophosphate (dihexadecanoyl, n-C16:0)  (cytosol)
   Genes: WP_002947777

387. cdpdhdec9eg c+glyc3p c→cmp c+h c+pgp161 c (PGSA161__cytop), EC 2.7.8.5
   cdpdhdec9eg c CDP-1,2-dihexadec-9-enoylglycerol + glyc3p c Glycerol 3-phosphate → h c H+ + cmp c CMP C9H12N3O8P + pgp161 c Phosphatidylglycerophosphate (dihexadec-9-enoyl, n-C16:1)  (cytosol)
   Genes: WP_002947777

388. cdpdtdec7eg c+glyc3p c→cmp c+h c+pgp141 c (PGSA141__cytop)
   glyc3p c Glycerol 3-phosphate + cdpdtdec7eg c CDP-1,2-ditetradec-7-enoylglycerol → h c H+ + cmp c CMP C9H12N3O8P + pgp141 c Phosphatidylglycerophosphate (ditetradec-7-enoyl, n-C14:1)  (cytosol)
   Genes: WP_002947777

389. cdpdtdecg c+glyc3p c→cmp c+h c+pgp140 c (PGSA140__cytop)
   cdpdtdecg c CDP-1,2-ditetradecanoylglycerol + glyc3p c Glycerol 3-phosphate → h c H+ + cmp c CMP C9H12N3O8P + pgp140 c Phosphatidylglycerophosphate (ditetradecanoyl, n-C14:0)  (cytosol)
   Genes: WP_002947777

390. glyc3p c+ttdcap c→1tdecg3p c+h c+pi c (APG3PAT140__cytop)
   glyc3p c Glycerol 3-phosphate + ttdcap c Tetradecanoyl-phosphate (n-C14:0) → pi c Phosphate + h c H+ + 1tdecg3p c 1-tetradecanoyl-sn-glycerol 3-phosphate  (cytosol)
   Genes: WP_002950167

391. cdpdodec11eg c+glyc3p c→cmp c+h c+pgp181 c (PGSA181__cytop), EC 2.7.8.5
   glyc3p c Glycerol 3-phosphate + cdpdodec11eg c CDP-1,2-dioctadec-11-enoylglycerol → pgp181 c Phosphatidylglycerophosphate (dioctadec-11-enoyl, n-C18:1) + h c H+ + cmp c CMP C9H12N3O8P  (cytosol)
   Genes: WP_002947777

392. cdpdodecg c+glyc3p c→cmp c+h c+pgp180 c (PGSA180__cytop), EC 2.7.8.5
   glyc3p c Glycerol 3-phosphate + cdpdodecg c CDP-1,2-dioctadecanoylglycerol → h c H+ + cmp c CMP C9H12N3O8P + pgp180 c Phosphatidylglycerophosphate (dioctadecanoyl, n-C18:0)  (cytosol)
   Genes: WP_002947777

393. gam1p c⇌gam6p c (PGAMT__cytop), EC 5.4.2.10
   gam1p c D-Glucosamine 1-phosphate ⇌ gam6p c D-Glucosamine 6-phosphate  (cytosol)
   Genes: WP_011226155

394. gln L c+h2o c+prpp c→glu L c+ppi c+pram c (GLUPRT__cytop), EC 2.4.2.14
   prpp c 5-Phospho-alpha-D-ribose 1-diphosphate + h2o c H2O H2O + gln L c L-Glutamine → glu L c L-Glutamate + ppi c Diphosphate + pram c 5-Phospho-beta-D-ribosylamine  (cytosol)
   Genes: WP_011680591

395. gln L c+prlp c→aicar c+eig3p c+glu L c+h c (IG3PS__cytop)
   prlp c 5-[(5-phospho-1-deoxyribulos-1-ylamino)methylideneamino]-1-(5-phosphoribosyl)imidazole-4-carboxamide + gln L c L-Glutamine → aicar c 5-Amino-1-(5-Phospho-D-ribosyl)imidazole-4-carboxamide + h c H+ + glu L c L-Glutamate + eig3p c D-erythro-1-(Imidazol-4-yl)glycerol 3-phosphate  (cytosol)
   Genes: WP_041829057 and WP_011681265 and WP_014621710

396. eig3p c→h2o c+imacp c (IGPDH__cytop), EC 4.2.1.19
   eig3p c D-erythro-1-(Imidazol-4-yl)glycerol 3-phosphate → imacp c 3-(Imidazol-4-yl)-2-oxopropyl phosphate + h2o c H2O H2O  (cytosol)
   Genes: WP_014608422

397. adp c+trdrd c→dadp c+h2o c+trdox c (RNDR1__cytop), EC 1.17.4.1
   adp c ADP C10H12N5O10P2 + trdrd c Reduced thioredoxin → trdox c Oxidized thioredoxin + dadp c DADP C10H12N5O9P2 + h2o c H2O H2O  (cytosol)
   Genes: WP_014621730 and WP_002946459

398. gdp c+trdrd c→dgdp c+h2o c+trdox c (RNDR2__cytop), EC 1.17.4.1
   gdp c GDP C10H12N5O11P2 + trdrd c Reduced thioredoxin → trdox c Oxidized thioredoxin + dgdp c DGDP C10H12N5O10P2 + h2o c H2O H2O  (cytosol)
   Genes: WP_014621730 and WP_002946459

399. atp c+dgdp c⇌adp c+dgtp c (NDPK5__cytop), EC 2.7.4.6
   dgdp c DGDP C10H12N5O10P2 + atp c ATP C10H12N5O13P3 ⇌ adp c ADP C10H12N5O10P2 + dgtp c DGTP C10H12N5O13P3  (cytosol)
   Genes: WP_002947909

400. atp c+dgmp c⇌adp c+dgdp c (DGK1__cytop), EC 2.7.4.8, 2.7.4.12, 2.7.4.13
   dgmp c DGMP C10H12N5O7P + atp c ATP C10H12N5O13P3 ⇌ adp c ADP C10H12N5O10P2 + dgdp c DGDP C10H12N5O10P2  (cytosol)
   Genes: WP_014608537

401. gtp c+trdrd c→dgtp c+h2o c+trdox c (RNTR2__cytop), EC 1.17.4.2
   gtp c GTP C10H12N5O14P3 + trdrd c Reduced thioredoxin → dgtp c DGTP C10H12N5O13P3 + trdox c Oxidized thioredoxin + h2o c H2O H2O  (cytosol)
   Genes: WP_014622053 or WP_011680658